One subsystem of Escherichia coli str. K-12 substr. MG1655 (brsynth/rpExtractSink), a genome-scale metabolic model of Escherichia coli K-12: 6 reactions and 6 genes.
The model file names no subsystems; reactions are grouped by the subsystem or pathway that their identifiers have in BiGG, VMH, KEGG or MetaCyc, so a group may be only a fragment of its pathway.

reaction | equation | compartment | EC | gene rule | PMID
R2A242E9B | 1-(5-phospho-beta-D-ribosyl)-5'-AMP + H2O → 1-(5-phospho-beta-D-ribosyl)-5-[(5-phospho-beta-D-ribosylamino)methylideneamino]imidazole-4-carboxamide | cytoplasm | 3.5.4.19 | HIS2_ECOLI | -
R23B5E05B | 1-(5-phospho-beta-D-ribosyl)-5-[(5-phospho-beta-D-ribosylamino)methylideneamino]imidazole-4-carboxamide ⇌ 5-[(5-phospho-1-deoxy-D-ribulos-1-ylimino)methylamino]-1-(5-phospho-beta-D-ribosyl)imidazole-4-carboxamide | cytoplasm | 5.3.1.16 | HIS4_ECOLI | -
R5B92E7BD | 5-[(5-phospho-1-deoxy-D-ribulos-1-ylimino)methylamino]-1-(5-phospho-beta-D-ribosyl)imidazole-4-carboxamide + L-glutamine → H(+) + D-erythro-1-(imidazol-4-yl)glycerol 3-phosphate + 5-amino-1-(5-phospho-D-ribosyl)imidazole-4-carboxamide + L-glutamate | cytoplasm | 2.4.2.-, 4.1.3.- | HIS5_ECOLI and HIS6_ECOLI | -
R95E42B97 | D-erythro-1-(imidazol-4-yl)glycerol 3-phosphate → 3-(imidazol-4-yl)-2-oxopropyl phosphate + H2O | cytoplasm | 4.2.1.19 | HIS7_ECOLI | -
RD462190A | 3-(imidazol-4-yl)-2-oxopropyl phosphate + L-glutamate → L-histidinol phosphate + 2-oxoglutarate | cytoplasm | 2.6.1.9 | HIS8_ECOLI | -
RF3AF94EC | L-histidinol phosphate + H2O → L-histidinol + phosphate | cytoplasm | 3.1.3.15 | HIS7_ECOLI | -

Genes: HIS4_ECOLI, HIS2_ECOLI, HIS5_ECOLI, HIS6_ECOLI, HIS7_ECOLI, HIS8_ECOLI

Subsystem: kegg:Histidine metabolism